ecModel (SysBioChalmers/EnzymeConstrained_humanModels): Reactions with no subsystem (part 4 of 4)
Organism: Homo sapiens
1918 reactions and 1918 genes.

- => prot_Q969X2 in the extracellular. prot_Q969X2_exchange, encoded by ST6GALNAC6.
- => prot_Q96A05 in the extracellular. prot_Q96A05_exchange, encoded by ATP6V1E2.
- => prot_Q96AB6 in the extracellular. prot_Q96AB6_exchange, encoded by NTAN1.
- => prot_Q96AD5 in the extracellular. prot_Q96AD5_exchange, encoded by PNPLA2.
- => prot_Q96AT9 in the extracellular. prot_Q96AT9_exchange, encoded by RPE.
- => prot_Q96BR1 in the extracellular. prot_Q96BR1_exchange, encoded by SGK3.
- => prot_Q96C11 in the extracellular. prot_Q96C11_exchange, encoded by FGGY.
- => prot_Q96C23 in the extracellular. prot_Q96C23_exchange, encoded by GALM.
- => prot_Q96C36 in the extracellular. prot_Q96C36_exchange, encoded by PYCR2.
- => prot_Q96C45 in the extracellular. prot_Q96C45_exchange, encoded by ULK4.
- => prot_Q96CD2 in the extracellular. prot_Q96CD2_exchange, encoded by PPCDC.
- => prot_Q96CM8 in the extracellular. prot_Q96CM8_exchange, encoded by ACSF2.
- => prot_Q96DU7 in the extracellular. prot_Q96DU7_exchange, encoded by ITPKC.
- => prot_Q96EB6 in the extracellular. prot_Q96EB6_exchange, encoded by SIRT1.
- => prot_Q96EK6 in the extracellular. prot_Q96EK6_exchange, encoded by GNPNAT1.
- => prot_Q96EU7 in the extracellular. prot_Q96EU7_exchange, encoded by C1GALT1C1.
- => prot_Q96EY8 in the extracellular. prot_Q96EY8_exchange, encoded by MMAB.
- => prot_Q96F10 in the extracellular. prot_Q96F10_exchange, encoded by SAT2.
- => prot_Q96F25 in the extracellular. prot_Q96F25_exchange, encoded by ALG14.
- => prot_Q96FL9 in the extracellular. prot_Q96FL9_exchange, encoded by GALNT14.
- => prot_Q96G03 in the extracellular. prot_Q96G03_exchange, encoded by PGM2.
- => prot_Q96G23 in the extracellular. prot_Q96G23_exchange, encoded by CERS2.
- => prot_Q96G61 in the extracellular. prot_Q96G61_exchange, encoded by NUDT11.
- => prot_Q96GA7 in the extracellular. prot_Q96GA7_exchange, encoded by SDSL.
- => prot_Q96GD0 in the extracellular. prot_Q96GD0_exchange, encoded by PDXP.
- => prot_Q96GD4 in the extracellular. prot_Q96GD4_exchange, encoded by AURKB.
- => prot_Q96GM1 in the extracellular. prot_Q96GM1_exchange, encoded by PLPPR2.
- => prot_Q96GP6 in the extracellular. prot_Q96GP6_exchange, encoded by SCARF2.
- => prot_Q96GR4 in the extracellular. prot_Q96GR4_exchange, encoded by ZDHHC12.
- => prot_Q96GX5 in the extracellular. prot_Q96GX5_exchange, encoded by MASTL.
- => prot_Q96GX9 in the extracellular. prot_Q96GX9_exchange, encoded by APIP.
- => prot_Q96H96 in the extracellular. prot_Q96H96_exchange, encoded by COQ2.
- => prot_Q96HA8 in the extracellular. prot_Q96HA8_exchange, encoded by NTAQ1.
- => prot_Q96HN2 in the extracellular. prot_Q96HN2_exchange, encoded by AHCYL2.
- => prot_Q96HS1 in the extracellular. prot_Q96HS1_exchange, encoded by PGAM5.
- => prot_Q96HY7 in the extracellular. prot_Q96HY7_exchange, encoded by DHTKD1.
- => prot_Q96I15 in the extracellular. prot_Q96I15_exchange, encoded by SCLY.
- => prot_Q96I23 in the extracellular. prot_Q96I23_exchange, encoded by PYURF.
- => prot_Q96I99 in the extracellular. prot_Q96I99_exchange, encoded by SUCLG2.
- => prot_Q96IJ6 in the extracellular. prot_Q96IJ6_exchange, encoded by GMPPA.
- => prot_Q96IX5 in the extracellular. prot_Q96IX5_exchange, encoded by ATP5MK.
- => prot_Q96KB5 in the extracellular. prot_Q96KB5_exchange, encoded by PBK.
- => prot_Q96KP4 in the extracellular. prot_Q96KP4_exchange, encoded by CNDP2.
- => prot_Q96KQ7 in the extracellular. prot_Q96KQ7_exchange, encoded by EHMT2.
- => prot_Q96L34 in the extracellular. prot_Q96L34_exchange, encoded by MARK4.
- => prot_Q96L58 in the extracellular. prot_Q96L58_exchange, encoded by B3GALT6.
- => prot_Q96L73 in the extracellular. prot_Q96L73_exchange, encoded by NSD1.
- => prot_Q96M60 in the extracellular. prot_Q96M60_exchange, encoded by FAM227B.
- => prot_Q96MI6 in the extracellular. prot_Q96MI6_exchange, encoded by PPM1M.
- => prot_Q96N66 in the extracellular. prot_Q96N66_exchange, encoded by MBOAT7.
- => prot_Q96PD7 in the extracellular. prot_Q96PD7_exchange, encoded by DGAT2.
- => prot_Q96PE3 in the extracellular. prot_Q96PE3_exchange, encoded by INPP4A.
- => prot_Q96PE7 in the extracellular. prot_Q96PE7_exchange, encoded by MCEE.
- => prot_Q96PN8 in the extracellular. prot_Q96PN8_exchange, encoded by TSSK3.
- => prot_Q96PY6 in the extracellular. prot_Q96PY6_exchange, encoded by NEK1.
- => prot_Q96Q11 in the extracellular. prot_Q96Q11_exchange, encoded by TRNT1.
- => prot_Q96Q15 in the extracellular. prot_Q96Q15_exchange, encoded by SMG1.
- => prot_Q96Q40 in the extracellular. prot_Q96Q40_exchange, encoded by CDK15.
- => prot_Q96RG2 in the extracellular. prot_Q96RG2_exchange, encoded by PASK.
- => prot_Q96RP9 in the extracellular. prot_Q96RP9_exchange, encoded by GFM1.
- => prot_Q96RQ3 in the extracellular. prot_Q96RQ3_exchange, encoded by MCCC1.
- => prot_Q96RQ9 in the extracellular. prot_Q96RQ9_exchange, encoded by IL4I1.
- => prot_Q96RR4 in the extracellular. prot_Q96RR4_exchange, encoded by CAMKK2.
- => prot_Q96RU7 in the extracellular. prot_Q96RU7_exchange, encoded by TRIB3.
- => prot_Q96S38 in the extracellular. prot_Q96S38_exchange, encoded by RPS6KC1.
- => prot_Q96S44 in the extracellular. prot_Q96S44_exchange, encoded by TP53RK.
- => prot_Q96S52 in the extracellular. prot_Q96S52_exchange, encoded by PIGS.
- => prot_Q96SB4 in the extracellular. prot_Q96SB4_exchange, encoded by SRPK1.
- => prot_Q96SZ5 in the extracellular. prot_Q96SZ5_exchange, encoded by ADO.
- => prot_Q96T68 in the extracellular. prot_Q96T68_exchange, encoded by SETDB2.
- => prot_Q99259 in the extracellular. prot_Q99259_exchange, encoded by GAD1.
- => prot_Q99437 in the extracellular. prot_Q99437_exchange, encoded by ATP6V0B.
- => prot_Q99447 in the extracellular. prot_Q99447_exchange, encoded by PCYT2.
- => prot_Q99487 in the extracellular. prot_Q99487_exchange, encoded by PAFAH2.
- => prot_Q99504 in the extracellular. prot_Q99504_exchange, encoded by EYA3.
- => prot_Q99519 in the extracellular. prot_Q99519_exchange, encoded by NEU1.
- => prot_Q99538 in the extracellular. prot_Q99538_exchange, encoded by LGMN.
- => prot_Q99541 in the extracellular. prot_Q99541_exchange, encoded by PLIN2.
- => prot_Q99558 in the extracellular. prot_Q99558_exchange, encoded by MAP3K14.
- => prot_Q99567 in the extracellular. prot_Q99567_exchange, encoded by NUP88.
- => prot_Q99570 in the extracellular. prot_Q99570_exchange, encoded by PIK3R4.
- => prot_Q99638 in the extracellular. prot_Q99638_exchange, encoded by RAD9A.
- => prot_Q99640 in the extracellular. prot_Q99640_exchange, encoded by PKMYT1.
- => prot_Q99643 in the extracellular. prot_Q99643_exchange, encoded by SDHC.
- => prot_Q99683 in the extracellular. prot_Q99683_exchange, encoded by MAP3K5.
- => prot_Q99685 in the extracellular. prot_Q99685_exchange, encoded by MGLL.
- => prot_Q99707 in the extracellular. prot_Q99707_exchange, encoded by MTR.
- => prot_Q99714 in the extracellular. prot_Q99714_exchange, encoded by HSD17B10.
- => prot_Q99735 in the extracellular. prot_Q99735_exchange, encoded by MGST2.
- => prot_Q99743 in the extracellular. prot_Q99743_exchange, encoded by NPAS2.
- => prot_Q99755 in the extracellular. prot_Q99755_exchange, encoded by PIP5K1A.
- => prot_Q99757 in the extracellular. prot_Q99757_exchange, encoded by TXN2.
- => prot_Q99759 in the extracellular. prot_Q99759_exchange, encoded by MAP3K3.
- => prot_Q99766 in the extracellular. prot_Q99766_exchange, encoded by DMAC2L.
- => prot_Q99798 in the extracellular. prot_Q99798_exchange, encoded by ACO2.
- => prot_Q99807 in the extracellular. prot_Q99807_exchange, encoded by COQ7.
- => prot_Q99943 in the extracellular. prot_Q99943_exchange, encoded by AGPAT1.
- => prot_Q99952 in the extracellular. prot_Q99952_exchange, encoded by PTPN18.
- => prot_Q99956 in the extracellular. prot_Q99956_exchange, encoded by DUSP9.
- => prot_Q99986 in the extracellular. prot_Q99986_exchange, encoded by VRK1.
- => prot_Q99999 in the extracellular. prot_Q99999_exchange, encoded by GAL3ST1.
- => prot_Q9BPW9 in the extracellular. prot_Q9BPW9_exchange, encoded by DHRS9.
- => prot_Q9BQ69 in the extracellular. prot_Q9BQ69_exchange, encoded by MACROD1.
- => prot_Q9BQG0 in the extracellular. prot_Q9BQG0_exchange, encoded by MYBBP1A.
- => prot_Q9BQG2 in the extracellular. prot_Q9BQG2_exchange, encoded by NUDT12.
- => prot_Q9BQI3 in the extracellular. prot_Q9BQI3_exchange, encoded by EIF2AK1.
- => prot_Q9BQK8 in the extracellular. prot_Q9BQK8_exchange, encoded by LPIN3.
- => prot_Q9BRB3 in the extracellular. prot_Q9BRB3_exchange, encoded by PIGQ.
- => prot_Q9BRC7 in the extracellular. prot_Q9BRC7_exchange, encoded by PLCD4.
- => prot_Q9BRR6 in the extracellular. prot_Q9BRR6_exchange, encoded by ADPGK.
- => prot_Q9BRS2 in the extracellular. prot_Q9BRS2_exchange, encoded by RIOK1.
- => prot_Q9BSD7 in the extracellular. prot_Q9BSD7_exchange, encoded by NTPCR.
- => prot_Q9BT22 in the extracellular. prot_Q9BT22_exchange, encoded by ALG1.
- => prot_Q9BT40 in the extracellular. prot_Q9BT40_exchange, encoded by INPP5K.
- => prot_Q9BT43 in the extracellular. prot_Q9BT43_exchange, encoded by POLR3GL.
- => prot_Q9BTE0 in the extracellular. prot_Q9BTE0_exchange, encoded by NAT9.
- => prot_Q9BTU6 in the extracellular. prot_Q9BTU6_exchange, encoded by PI4K2A.
- => prot_Q9BTY2 in the extracellular. prot_Q9BTY2_exchange, encoded by FUCA2.
- => prot_Q9BTZ2 in the extracellular. prot_Q9BTZ2_exchange, encoded by DHRS4.
- => prot_Q9BU02 in the extracellular. prot_Q9BU02_exchange, encoded by THTPA.
- => prot_Q9BUB5 in the extracellular. prot_Q9BUB5_exchange, encoded by MKNK1.
- => prot_Q9BUI4 in the extracellular. prot_Q9BUI4_exchange, encoded by POLR3C.
- => prot_Q9BUM1 in the extracellular. prot_Q9BUM1_exchange, encoded by G6PC3.
- => prot_Q9BUP3 in the extracellular. prot_Q9BUP3_exchange, encoded by HTATIP2.
- => prot_Q9BUT1 in the extracellular. prot_Q9BUT1_exchange, encoded by BDH2.
- => prot_Q9BV10 in the extracellular. prot_Q9BV10_exchange, encoded by ALG12.
- => prot_Q9BV20 in the extracellular. prot_Q9BV20_exchange, encoded by MRI1.
- => prot_Q9BV23 in the extracellular. prot_Q9BV23_exchange, encoded by ABHD6.
- => prot_Q9BV57 in the extracellular. prot_Q9BV57_exchange, encoded by ADI1.
- => prot_Q9BV79 in the extracellular. prot_Q9BV79_exchange, encoded by MECR.
- => prot_Q9BVG9 in the extracellular. prot_Q9BVG9_exchange, encoded by PTDSS2.
- => prot_Q9BVJ7 in the extracellular. prot_Q9BVJ7_exchange, encoded by DUSP23.
- => prot_Q9BVK2 in the extracellular. prot_Q9BVK2_exchange, encoded by ALG8.
- => prot_Q9BVL2 in the extracellular. prot_Q9BVL2_exchange, encoded by NUP58.
- => prot_Q9BVM4 in the extracellular. prot_Q9BVM4_exchange, encoded by GGACT.
- => prot_Q9BVS4 in the extracellular. prot_Q9BVS4_exchange, encoded by RIOK2.
- => prot_Q9BW27 in the extracellular. prot_Q9BW27_exchange, encoded by NUP85.
- => prot_Q9BW60 in the extracellular. prot_Q9BW60_exchange, encoded by ELOVL1.
- => prot_Q9BW72 in the extracellular. prot_Q9BW72_exchange, encoded by HIGD2A.
- => prot_Q9BW91 in the extracellular. prot_Q9BW91_exchange, encoded by NUDT9.
- => prot_Q9BWD1 in the extracellular. prot_Q9BWD1_exchange, encoded by ACAT2.
- => prot_Q9BWT3 in the extracellular. prot_Q9BWT3_exchange, encoded by PAPOLG.
- => prot_Q9BWU1 in the extracellular. prot_Q9BWU1_exchange, encoded by CDK19.
- => prot_Q9BX95 in the extracellular. prot_Q9BX95_exchange, encoded by SGPP1.
- => prot_Q9BXD5 in the extracellular. prot_Q9BXD5_exchange, encoded by NPL.
- => prot_Q9BXM7 in the extracellular. prot_Q9BXM7_exchange, encoded by PINK1.
- => prot_Q9BY32 in the extracellular. prot_Q9BY32_exchange, encoded by ITPA.
- => prot_Q9BY43 in the extracellular. prot_Q9BY43_exchange, encoded by CHMP4A.
- => prot_Q9BY49 in the extracellular. prot_Q9BY49_exchange, encoded by PECR.
- => prot_Q9BY50 in the extracellular. prot_Q9BY50_exchange, encoded by SEC11C.
- => prot_Q9BY84 in the extracellular. prot_Q9BY84_exchange, encoded by DUSP16.
- => prot_Q9BYC2 in the extracellular. prot_Q9BYC2_exchange, encoded by OXCT2.
- => prot_Q9BYC5 in the extracellular. prot_Q9BYC5_exchange, encoded by FUT8.
- => prot_Q9BYG0 in the extracellular. prot_Q9BYG0_exchange, encoded by B3GNT5.
- => prot_Q9BYJ1 in the extracellular. prot_Q9BYJ1_exchange, encoded by ALOXE3.
- => prot_Q9BYT3 in the extracellular. prot_Q9BYT3_exchange, encoded by STK33.
- => prot_Q9BYW2 in the extracellular. prot_Q9BYW2_exchange, encoded by SETD2.
- => prot_Q9BZ23 in the extracellular. prot_Q9BZ23_exchange, encoded by PANK2.
- => prot_Q9BZ95 in the extracellular. prot_Q9BZ95_exchange, encoded by NSD3.
- => prot_Q9BZL6 in the extracellular. prot_Q9BZL6_exchange, encoded by PRKD2.
- => prot_Q9BZM1 in the extracellular. prot_Q9BZM1_exchange, encoded by PLA2G12A.
- => prot_Q9BZX2 in the extracellular. prot_Q9BZX2_exchange, encoded by UCK2.
- => prot_Q9C0B5 in the extracellular. prot_Q9C0B5_exchange, encoded by ZDHHC5.
- => prot_Q9C0D9 in the extracellular. prot_Q9C0D9_exchange, encoded by SELENOI.
- => prot_Q9C0I1 in the extracellular. prot_Q9C0I1_exchange, encoded by MTMR12.
- => prot_Q9C0J1 in the extracellular. prot_Q9C0J1_exchange, encoded by B3GNT4.
- => prot_Q9GZS1 in the extracellular. prot_Q9GZS1_exchange, encoded by POLR1E.
- => prot_Q9GZT4 in the extracellular. prot_Q9GZT4_exchange, encoded by SRR.
- => prot_Q9GZU7 in the extracellular. prot_Q9GZU7_exchange, encoded by CTDSP1.
- => prot_Q9GZZ1 in the extracellular. prot_Q9GZZ1_exchange, encoded by NAA50.
- => prot_Q9H008 in the extracellular. prot_Q9H008_exchange, encoded by LHPP.
- => prot_Q9H093 in the extracellular. prot_Q9H093_exchange, encoded by NUAK2.
- => prot_Q9H0A0 in the extracellular. prot_Q9H0A0_exchange, encoded by NAT10.
- => prot_Q9H0C8 in the extracellular. prot_Q9H0C8_exchange, encoded by ILKAP.
- => prot_Q9H0K1 in the extracellular. prot_Q9H0K1_exchange, encoded by SIK2.
- => prot_Q9H0N5 in the extracellular. prot_Q9H0N5_exchange, encoded by PCBD2.
- => prot_Q9H0P0 in the extracellular. prot_Q9H0P0_exchange, encoded by NT5C3A.
- => prot_Q9H1B5 in the extracellular. prot_Q9H1B5_exchange, encoded by XYLT2.
- => prot_Q9H1D9 in the extracellular. prot_Q9H1D9_exchange, encoded by POLR3F.
- => prot_Q9H1M0 in the extracellular. prot_Q9H1M0_exchange, encoded by NUP62CL.
- => prot_Q9H237 in the extracellular. prot_Q9H237_exchange, encoded by PORCN.
- => prot_Q9H2F3 in the extracellular. prot_Q9H2F3_exchange, encoded by HSD3B7.
- => prot_Q9H2G2 in the extracellular. prot_Q9H2G2_exchange, encoded by SLK.
- => prot_Q9H2K8 in the extracellular. prot_Q9H2K8_exchange, encoded by TAOK3.
- => prot_Q9H2M3 in the extracellular. prot_Q9H2M3_exchange, encoded by BHMT2.
- => prot_Q9H2U2 in the extracellular. prot_Q9H2U2_exchange, encoded by PPA2.
- => prot_Q9H2X6 in the extracellular. prot_Q9H2X6_exchange, encoded by HIPK2.
- => prot_Q9H3H5 in the extracellular. prot_Q9H3H5_exchange, encoded by DPAGT1.
- => prot_Q9H3S4 in the extracellular. prot_Q9H3S4_exchange, encoded by TPK1.
- => prot_Q9H3S5 in the extracellular. prot_Q9H3S5_exchange, encoded by PIGM.
- => prot_Q9H3S7 in the extracellular. prot_Q9H3S7_exchange, encoded by PTPN23.
- => prot_Q9H422 in the extracellular. prot_Q9H422_exchange, encoded by HIPK3.
- => prot_Q9H477 in the extracellular. prot_Q9H477_exchange, encoded by RBKS.
- => prot_Q9H490 in the extracellular. prot_Q9H490_exchange, encoded by PIGU.
- => prot_Q9H4A3 in the extracellular. prot_Q9H4A3_exchange, encoded by WNK1.
- => prot_Q9H4A4 in the extracellular. prot_Q9H4A4_exchange, encoded by RNPEP.
- => prot_Q9H4B4 in the extracellular. prot_Q9H4B4_exchange, encoded by PLK3.
- => prot_Q9H4F1 in the extracellular. prot_Q9H4F1_exchange, encoded by ST6GALNAC4.
- => prot_Q9H553 in the extracellular. prot_Q9H553_exchange, encoded by ALG2.
- => prot_Q9H5I1 in the extracellular. prot_Q9H5I1_exchange, encoded by SUV39H2.
- => prot_Q9H5J4 in the extracellular. prot_Q9H5J4_exchange, encoded by ELOVL6.
- => prot_Q9H6E5 in the extracellular. prot_Q9H6E5_exchange, encoded by TUT1.
- => prot_Q9H6R6 in the extracellular. prot_Q9H6R6_exchange, encoded by ZDHHC6.
- => prot_Q9H6U8 in the extracellular. prot_Q9H6U8_exchange, encoded by ALG9.
- => prot_Q9H773 in the extracellular. prot_Q9H773_exchange, encoded by DCTPP1.
- => prot_Q9H792 in the extracellular. prot_Q9H792_exchange, encoded by PEAK1.
- => prot_Q9H7B4 in the extracellular. prot_Q9H7B4_exchange, encoded by SMYD3.
- => prot_Q9H7X0 in the extracellular. prot_Q9H7X0_exchange, encoded by NAA60.
- => prot_Q9H7Z7 in the extracellular. prot_Q9H7Z7_exchange, encoded by PTGES2.
- => prot_Q9H845 in the extracellular. prot_Q9H845_exchange, encoded by ACAD9.
- => prot_Q9H8P0 in the extracellular. prot_Q9H8P0_exchange, encoded by SRD5A3.
- => prot_Q9H8X2 in the extracellular. prot_Q9H8X2_exchange, encoded by IPPK.
- => prot_Q9H8X9 in the extracellular. prot_Q9H8X9_exchange, encoded by ZDHHC11.
- => prot_Q9H903 in the extracellular. prot_Q9H903_exchange, encoded by MTHFD2L.
- => prot_Q9H999 in the extracellular. prot_Q9H999_exchange, encoded by PANK3.
- => prot_Q9H9B1 in the extracellular. prot_Q9H9B1_exchange, encoded by EHMT1.
- => prot_Q9H9Y6 in the extracellular. prot_Q9H9Y6_exchange, encoded by POLR1B.
- => prot_Q9HA47 in the extracellular. prot_Q9HA47_exchange, encoded by UCK1.
- => prot_Q9HA64 in the extracellular. prot_Q9HA64_exchange, encoded by FN3KRP.
- => prot_Q9HAB8 in the extracellular. prot_Q9HAB8_exchange, encoded by PPCS.
- => prot_Q9HAN9 in the extracellular. prot_Q9HAN9_exchange, encoded by NMNAT1.
- => prot_Q9HAZ1 in the extracellular. prot_Q9HAZ1_exchange, encoded by CLK4.
- => prot_Q9HBF5 in the extracellular. prot_Q9HBF5_exchange, encoded by ST20.
- => prot_Q9HBH5 in the extracellular. prot_Q9HBH5_exchange, encoded by RDH14.
- => prot_Q9HBH9 in the extracellular. prot_Q9HBH9_exchange, encoded by MKNK2.
- => prot_Q9HBI6 in the extracellular. prot_Q9HBI6_exchange, encoded by CYP4F11.
- => prot_Q9HBU6 in the extracellular. prot_Q9HBU6_exchange, encoded by ETNK1.
- => prot_Q9HBY8 in the extracellular. prot_Q9HBY8_exchange, encoded by SGK2.
- => prot_Q9HC38 in the extracellular. prot_Q9HC38_exchange, encoded by GLOD4.
- => prot_Q9HC98 in the extracellular. prot_Q9HC98_exchange, encoded by NEK6.
- => prot_Q9HCC0 in the extracellular. prot_Q9HCC0_exchange, encoded by MCCC2.
- => prot_Q9HCG7 in the extracellular. prot_Q9HCG7_exchange, encoded by GBA2.
- => prot_Q9HCL2 in the extracellular. prot_Q9HCL2_exchange, encoded by GPAM.
- => prot_Q9HCP0 in the extracellular. prot_Q9HCP0_exchange, encoded by CSNK1G1.
- => prot_Q9HCQ5 in the extracellular. prot_Q9HCQ5_exchange, encoded by GALNT9.
- => prot_Q9HCU8 in the extracellular. prot_Q9HCU8_exchange, encoded by POLD4.
- => prot_Q9NNW7 in the extracellular. prot_Q9NNW7_exchange, encoded by TXNRD2.
- => prot_Q9NP73 in the extracellular. prot_Q9NP73_exchange, encoded by ALG13.
- => prot_Q9NP77 in the extracellular. prot_Q9NP77_exchange, encoded by SSU72.
- => prot_Q9NP80 in the extracellular. prot_Q9NP80_exchange, encoded by PNPLA8.
- => prot_Q9NP87 in the extracellular. prot_Q9NP87_exchange, encoded by POLM.
- => prot_Q9NPB1 in the extracellular. prot_Q9NPB1_exchange, encoded by NT5M.
- => prot_Q9NPB8 in the extracellular. prot_Q9NPB8_exchange, encoded by GPCPD1.
- => prot_Q9NPC4 in the extracellular. prot_Q9NPC4_exchange, encoded by A4GALT.
- => prot_Q9NPF2 in the extracellular. prot_Q9NPF2_exchange, encoded by CHST11.
- => prot_Q9NPG8 in the extracellular. prot_Q9NPG8_exchange, encoded by ZDHHC4.
- => prot_Q9NPH0 in the extracellular. prot_Q9NPH0_exchange, encoded by ACP6.
- => prot_Q9NPH2 in the extracellular. prot_Q9NPH2_exchange, encoded by ISYNA1.
- => prot_Q9NPJ3 in the extracellular. prot_Q9NPJ3_exchange, encoded by ACOT13.
- => prot_Q9NQ88 in the extracellular. prot_Q9NQ88_exchange, encoded by TIGAR.
- => prot_Q9NQR1 in the extracellular. prot_Q9NQR1_exchange, encoded by KMT5A.
- => prot_Q9NQR4 in the extracellular. prot_Q9NQR4_exchange, encoded by NIT2.
- => prot_Q9NQX3 in the extracellular. prot_Q9NQX3_exchange, encoded by GPHN.
- => prot_Q9NR19 in the extracellular. prot_Q9NR19_exchange, encoded by ACSS2.
- => prot_Q9NR20 in the extracellular. prot_Q9NR20_exchange, encoded by DYRK4.
- => prot_Q9NR33 in the extracellular. prot_Q9NR33_exchange, encoded by POLE4.
- => prot_Q9NR45 in the extracellular. prot_Q9NR45_exchange, encoded by NANS.
- => prot_Q9NR48 in the extracellular. prot_Q9NR48_exchange, encoded by ASH1L.
- => prot_Q9NR63 in the extracellular. prot_Q9NR63_exchange, encoded by CYP26B1.
- => prot_Q9NR71 in the extracellular. prot_Q9NR71_exchange, encoded by ASAH2.
- => prot_Q9NRA0 in the extracellular. prot_Q9NRA0_exchange, encoded by SPHK2.
- => prot_Q9NRB3 in the extracellular. prot_Q9NRB3_exchange, encoded by CHST12.
- => prot_Q9NRC8 in the extracellular. prot_Q9NRC8_exchange, encoded by SIRT7.
- => prot_Q9NRF8 in the extracellular. prot_Q9NRF8_exchange, encoded by CTPS2.
- => prot_Q9NRF9 in the extracellular. prot_Q9NRF9_exchange, encoded by POLE3.
- => prot_Q9NRH2 in the extracellular. prot_Q9NRH2_exchange, encoded by SNRK.
- => prot_Q9NRM7 in the extracellular. prot_Q9NRM7_exchange, encoded by LATS2.
- => prot_Q9NRN7 in the extracellular. prot_Q9NRN7_exchange, encoded by AASDHPPT.
- => prot_Q9NRP7 in the extracellular. prot_Q9NRP7_exchange, encoded by STK36.
- => prot_Q9NRR6 in the extracellular. prot_Q9NRR6_exchange, encoded by INPP5E.
- => prot_Q9NRW4 in the extracellular. prot_Q9NRW4_exchange, encoded by DUSP22.
- => prot_Q9NRX4 in the extracellular. prot_Q9NRX4_exchange, encoded by PHPT1.
- => prot_Q9NRZ5 in the extracellular. prot_Q9NRZ5_exchange, encoded by AGPAT4.
- => prot_Q9NRZ7 in the extracellular. prot_Q9NRZ7_exchange, encoded by AGPAT3.
- => prot_Q9NS00 in the extracellular. prot_Q9NS00_exchange, encoded by C1GALT1.
- => prot_Q9NS84 in the extracellular. prot_Q9NS84_exchange, encoded by CHST7.
- => prot_Q9NSD9 in the extracellular. prot_Q9NSD9_exchange, encoded by FARSB.
- => prot_Q9NSU2 in the extracellular. prot_Q9NSU2_exchange, encoded by TREX1.
- => prot_Q9NSY1 in the extracellular. prot_Q9NSY1_exchange, encoded by BMP2K.
- => prot_Q9NTG7 in the extracellular. prot_Q9NTG7_exchange, encoded by SIRT3.
- => prot_Q9NTJ4 in the extracellular. prot_Q9NTJ4_exchange, encoded by MAN2C1.
- => prot_Q9NTJ5 in the extracellular. prot_Q9NTJ5_exchange, encoded by SACM1L.
- => prot_Q9NUD9 in the extracellular. prot_Q9NUD9_exchange, encoded by PIGV.
- => prot_Q9NUE0 in the extracellular. prot_Q9NUE0_exchange, encoded by ZDHHC18.
- => prot_Q9NUI1 in the extracellular. prot_Q9NUI1_exchange, encoded by DECR2.
- => prot_Q9NUN7 in the extracellular. prot_Q9NUN7_exchange, encoded by ACER3.
- => prot_Q9NUQ2 in the extracellular. prot_Q9NUQ2_exchange, encoded by AGPAT5.
- => prot_Q9NUV7 in the extracellular. prot_Q9NUV7_exchange, encoded by SPTLC3.
- => prot_Q9NVE7 in the extracellular. prot_Q9NVE7_exchange, encoded by PANK4.
- => prot_Q9NVH6 in the extracellular. prot_Q9NVH6_exchange, encoded by TMLHE.
- => prot_Q9NVS9 in the extracellular. prot_Q9NVS9_exchange, encoded by PNPO.
- => prot_Q9NVU0 in the extracellular. prot_Q9NVU0_exchange, encoded by POLR3E.
- => prot_Q9NVV4 in the extracellular. prot_Q9NVV4_exchange, encoded by MTPAP.
- => prot_Q9NW08 in the extracellular. prot_Q9NW08_exchange, encoded by POLR3B.
- => prot_Q9NWM0 in the extracellular. prot_Q9NWM0_exchange, encoded by SMOX.
- => prot_Q9NWU1 in the extracellular. prot_Q9NWU1_exchange, encoded by OXSM.
- => prot_Q9NWW6 in the extracellular. prot_Q9NWW6_exchange, encoded by NMRK1.
- => prot_Q9NWZ3 in the extracellular. prot_Q9NWZ3_exchange, encoded by IRAK4.
- => prot_Q9NWZ5 in the extracellular. prot_Q9NWZ5_exchange, encoded by UCKL1.
- => prot_Q9NX14 in the extracellular. prot_Q9NX14_exchange, encoded by NDUFB11.
- => prot_Q9NX62 in the extracellular. prot_Q9NX62_exchange, encoded by BPNT2.
- => prot_Q9NXA8 in the extracellular. prot_Q9NXA8_exchange, encoded by SIRT5.
- => prot_Q9NXB9 in the extracellular. prot_Q9NXB9_exchange, encoded by ELOVL2.
- => prot_Q9NXE4 in the extracellular. prot_Q9NXE4_exchange, encoded by SMPD4.
- => prot_Q9NXF8 in the extracellular. prot_Q9NXF8_exchange, encoded by ZDHHC7.
- => prot_Q9NXR7 in the extracellular. prot_Q9NXR7_exchange, encoded by BABAM2.
- => prot_Q9NY97 in the extracellular. prot_Q9NY97_exchange, encoded by B3GNT2.
- => prot_Q9NYA1 in the extracellular. prot_Q9NYA1_exchange, encoded by SPHK1.
- => prot_Q9NYG2 in the extracellular. prot_Q9NYG2_exchange, encoded by ZDHHC3.
- => prot_Q9NYL2 in the extracellular. prot_Q9NYL2_exchange, encoded by MAP3K20.
- => prot_Q9NYP7 in the extracellular. prot_Q9NYP7_exchange, encoded by ELOVL5.
- => prot_Q9NYU1 in the extracellular. prot_Q9NYU1_exchange, encoded by UGGT2.
- => prot_Q9NYU2 in the extracellular. prot_Q9NYU2_exchange, encoded by UGGT1.
- => prot_Q9NYV4 in the extracellular. prot_Q9NYV4_exchange, encoded by CDK12.
- => prot_Q9NYW8 in the extracellular. prot_Q9NYW8_exchange, encoded by RBAK.
- => prot_Q9NYY3 in the extracellular. prot_Q9NYY3_exchange, encoded by PLK2.
- => prot_Q9NZ01 in the extracellular. prot_Q9NZ01_exchange, encoded by TECR.
- => prot_Q9NZB8 in the extracellular. prot_Q9NZB8_exchange, encoded by MOCS1.
- => prot_Q9NZC7 in the extracellular. prot_Q9NZC7_exchange, encoded by WWOX.
- => prot_Q9NZJ5 in the extracellular. prot_Q9NZJ5_exchange, encoded by EIF2AK3.
- => prot_Q9NZJ6 in the extracellular. prot_Q9NZJ6_exchange, encoded by COQ3.
- => prot_Q9NZJ9 in the extracellular. prot_Q9NZJ9_exchange, encoded by NUDT4.
- => prot_Q9NZL6 in the extracellular. prot_Q9NZL6_exchange, encoded by RGL1.
- => prot_Q9NZL9 in the extracellular. prot_Q9NZL9_exchange, encoded by MAT2B.
- => prot_Q9P035 in the extracellular. prot_Q9P035_exchange, encoded by HACD3.
- => prot_Q9P0J0 in the extracellular. prot_Q9P0J0_exchange, encoded by NDUFA13.
- => prot_Q9P0J1 in the extracellular. prot_Q9P0J1_exchange, encoded by PDP1.
- => prot_Q9P0L0 in the extracellular. prot_Q9P0L0_exchange, encoded by VAPA.
- => prot_Q9P1U0 in the extracellular. prot_Q9P1U0_exchange, encoded by POLR1H.
- => prot_Q9P1W9 in the extracellular. prot_Q9P1W9_exchange, encoded by PIM2.
- => prot_Q9P1Z3 in the extracellular. prot_Q9P1Z3_exchange, encoded by HCN3.
- => prot_Q9P212 in the extracellular. prot_Q9P212_exchange, encoded by PLCE1.
- => prot_Q9P289 in the extracellular. prot_Q9P289_exchange, encoded by STK26.
- => prot_Q9P2E5 in the extracellular. prot_Q9P2E5_exchange, encoded by CHPF2.
- => prot_Q9P2J5 in the extracellular. prot_Q9P2J5_exchange, encoded by LARS1.
- => prot_Q9P2J9 in the extracellular. prot_Q9P2J9_exchange, encoded by PDP2.
- => prot_Q9P2K8 in the extracellular. prot_Q9P2K8_exchange, encoded by EIF2AK4.
- => prot_Q9P2R7 in the extracellular. prot_Q9P2R7_exchange, encoded by SUCLA2.
- => prot_Q9P2T1 in the extracellular. prot_Q9P2T1_exchange, encoded by GMPR2.
- => prot_Q9P2X0 in the extracellular. prot_Q9P2X0_exchange, encoded by DPM3.
- => prot_Q9UBC3 in the extracellular. prot_Q9UBC3_exchange, encoded by DNMT3B.
- => prot_Q9UBD9 in the extracellular. prot_Q9UBD9_exchange, encoded by CLCF1.
- => prot_Q9UBE8 in the extracellular. prot_Q9UBE8_exchange, encoded by NLK.
- => prot_Q9UBF8 in the extracellular. prot_Q9UBF8_exchange, encoded by PI4KB.
- => prot_Q9UBM1 in the extracellular. prot_Q9UBM1_exchange, encoded by PEMT.
- => prot_Q9UBM7 in the extracellular. prot_Q9UBM7_exchange, encoded by DHCR7.
- => prot_Q9UBQ0 in the extracellular. prot_Q9UBQ0_exchange, encoded by VPS29.
- => prot_Q9UBQ6 in the extracellular. prot_Q9UBQ6_exchange, encoded by EXTL2.
- => prot_Q9UBQ7 in the extracellular. prot_Q9UBQ7_exchange, encoded by GRHPR.
- => prot_Q9UBR2 in the extracellular. prot_Q9UBR2_exchange, encoded by CTSZ.
- => prot_Q9UBS0 in the extracellular. prot_Q9UBS0_exchange, encoded by RPS6KB2.
- => prot_Q9UBT6 in the extracellular. prot_Q9UBT6_exchange, encoded by POLK.
- => prot_Q9UBV7 in the extracellular. prot_Q9UBV7_exchange, encoded by B4GALT7.
- => prot_Q9UBX8 in the extracellular. prot_Q9UBX8_exchange, encoded by B4GALT6.
- => prot_Q9UDR5 in the extracellular. prot_Q9UDR5_exchange, encoded by AASS.
- => prot_Q9UDW1 in the extracellular. prot_Q9UDW1_exchange, encoded by UQCR10.
- => prot_Q9UEE5 in the extracellular. prot_Q9UEE5_exchange, encoded by STK17A.
- => prot_Q9UEW8 in the extracellular. prot_Q9UEW8_exchange, encoded by STK39.
- => prot_Q9UG56 in the extracellular. prot_Q9UG56_exchange, encoded by PISD.
- => prot_Q9UGJ0 in the extracellular. prot_Q9UGJ0_exchange, encoded by PRKAG2.
- => prot_Q9UGP5 in the extracellular. prot_Q9UGP5_exchange, encoded by POLL.
- => prot_Q9UHD2 in the extracellular. prot_Q9UHD2_exchange, encoded by TBK1.
- => prot_Q9UHG3 in the extracellular. prot_Q9UHG3_exchange, encoded by PCYOX1.
- => prot_Q9UHH9 in the extracellular. prot_Q9UHH9_exchange, encoded by IP6K2.
- => prot_Q9UHK6 in the extracellular. prot_Q9UHK6_exchange, encoded by AMACR.
- => prot_Q9UHN1 in the extracellular. prot_Q9UHN1_exchange, encoded by POLG2.
- => prot_Q9UHQ9 in the extracellular. prot_Q9UHQ9_exchange, encoded by CYB5R1.
- => prot_Q9UHY7 in the extracellular. prot_Q9UHY7_exchange, encoded by ENOPH1.
- => prot_Q9UI09 in the extracellular. prot_Q9UI09_exchange, encoded by NDUFA12.
- => prot_Q9UI12 in the extracellular. prot_Q9UI12_exchange, encoded by ATP6V1H.
- => prot_Q9UI17 in the extracellular. prot_Q9UI17_exchange, encoded by DMGDH.
- => prot_Q9UIJ5 in the extracellular. prot_Q9UIJ5_exchange, encoded by ZDHHC2.
- => prot_Q9UIJ7 in the extracellular. prot_Q9UIJ7_exchange, encoded by AK3.
- => prot_Q9UIY3 in the extracellular. prot_Q9UIY3_exchange, encoded by RWDD2A.
- => prot_Q9UJ14 in the extracellular. prot_Q9UJ14_exchange, encoded by GGT7.
- => prot_Q9UJ70 in the extracellular. prot_Q9UJ70_exchange, encoded by NAGK.
- => prot_Q9UJ83 in the extracellular. prot_Q9UJ83_exchange, encoded by HACL1.
- => prot_Q9UJA2 in the extracellular. prot_Q9UJA2_exchange, encoded by CRLS1.
- => prot_Q9UKE5 in the extracellular. prot_Q9UKE5_exchange, encoded by TNIK.
- => prot_Q9UKG9 in the extracellular. prot_Q9UKG9_exchange, encoded by CROT.
- => prot_Q9UKI8 in the extracellular. prot_Q9UKI8_exchange, encoded by TLK1.
- => prot_Q9UKK9 in the extracellular. prot_Q9UKK9_exchange, encoded by NUDT5.
- => prot_Q9UKM7 in the extracellular. prot_Q9UKM7_exchange, encoded by MAN1B1.
- => prot_Q9UKU7 in the extracellular. prot_Q9UKU7_exchange, encoded by ACAD8.
- => prot_Q9UKX7 in the extracellular. prot_Q9UKX7_exchange, encoded by NUP50.
- => prot_Q9UL01 in the extracellular. prot_Q9UL01_exchange, encoded by DSE.
- => prot_Q9UL54 in the extracellular. prot_Q9UL54_exchange, encoded by TAOK2.
- => prot_Q9ULC5 in the extracellular. prot_Q9ULC5_exchange, encoded by ACSL5.
- => prot_Q9ULC8 in the extracellular. prot_Q9ULC8_exchange, encoded by ZDHHC8.
- => prot_Q9ULL4 in the extracellular. prot_Q9ULL4_exchange, encoded by PLXNB3.
- => prot_Q9ULV0 in the extracellular. prot_Q9ULV0_exchange, encoded by MYO5B.
- => prot_Q9UMN6 in the extracellular. prot_Q9UMN6_exchange, encoded by KMT2B.
- => prot_Q9UMR5 in the extracellular. prot_Q9UMR5_exchange, encoded by PPT2.
- => prot_Q9UNA4 in the extracellular. prot_Q9UNA4_exchange, encoded by POLI.
- => prot_Q9UNH5 in the extracellular. prot_Q9UNH5_exchange, encoded by CDC14A.
- => prot_Q9UNI6 in the extracellular. prot_Q9UNI6_exchange, encoded by DUSP12.
- => prot_Q9UNP4 in the extracellular. prot_Q9UNP4_exchange, encoded by ST3GAL5.
- => prot_Q9UNQ0 in the extracellular. prot_Q9UNQ0_exchange, encoded by ABCG2.
- => prot_Q9UNU6 in the extracellular. prot_Q9UNU6_exchange, encoded by CYP8B1.
- => prot_Q9UNW1 in the extracellular. prot_Q9UNW1_exchange, encoded by MINPP1.
- => prot_Q9UP65 in the extracellular. prot_Q9UP65_exchange, encoded by PLA2G4C.
- => prot_Q9UPQ8 in the extracellular. prot_Q9UPQ8_exchange, encoded by DOLK.
- => prot_Q9UPQ9 in the extracellular. prot_Q9UPQ9_exchange, encoded by TNRC6B.
- => prot_Q9UPS6 in the extracellular. prot_Q9UPS6_exchange, encoded by SETD1B.
- => prot_Q9UPZ9 in the extracellular. prot_Q9UPZ9_exchange, encoded by CILK1.
- => prot_Q9UQ07 in the extracellular. prot_Q9UQ07_exchange, encoded by MOK.
- => prot_Q9UQ49 in the extracellular. prot_Q9UQ49_exchange, encoded by NEU3.
- => prot_Q9UQ53 in the extracellular. prot_Q9UQ53_exchange, encoded by MGAT4B.
- => prot_Q9UQ88 in the extracellular. prot_Q9UQ88_exchange, encoded by CDK11A.
- => prot_Q9UQK1 in the extracellular. prot_Q9UQK1_exchange, encoded by PPP1R3C.
- => prot_Q9Y217 in the extracellular. prot_Q9Y217_exchange, encoded by MTMR6.
- => prot_Q9Y223 in the extracellular. prot_Q9Y223_exchange, encoded by GNE.
- => prot_Q9Y227 in the extracellular. prot_Q9Y227_exchange, encoded by ENTPD4.
- => prot_Q9Y233 in the extracellular. prot_Q9Y233_exchange, encoded by ENSG00000112541.
- => prot_Q9Y234 in the extracellular. prot_Q9Y234_exchange, encoded by LIPT1.
- => prot_Q9Y243 in the extracellular. prot_Q9Y243_exchange, encoded by AKT3.
- => prot_Q9Y251 in the extracellular. prot_Q9Y251_exchange, encoded by HPSE.
- => prot_Q9Y253 in the extracellular. prot_Q9Y253_exchange, encoded by POLH.
- => prot_Q9Y259 in the extracellular. prot_Q9Y259_exchange, encoded by CHKB.
- => prot_Q9Y274 in the extracellular. prot_Q9Y274_exchange, encoded by ST3GAL6.
- => prot_Q9Y278 in the extracellular. prot_Q9Y278_exchange, encoded by HS3ST2.
- => prot_Q9Y285 in the extracellular. prot_Q9Y285_exchange, encoded by FARSA.
- => prot_Q9Y2A9 in the extracellular. prot_Q9Y2A9_exchange, encoded by B3GNT3.
- => prot_Q9Y2B2 in the extracellular. prot_Q9Y2B2_exchange, encoded by PIGL.
- => prot_Q9Y2C2 in the extracellular. prot_Q9Y2C2_exchange, encoded by UST.
- => prot_Q9Y2C3 in the extracellular. prot_Q9Y2C3_exchange, encoded by B3GALT5.
- => prot_Q9Y2D0 in the extracellular. prot_Q9Y2D0_exchange, encoded by CA5B.
- => prot_Q9Y2E5 in the extracellular. prot_Q9Y2E5_exchange, encoded by MAN2B2.
- => prot_Q9Y2H1 in the extracellular. prot_Q9Y2H1_exchange, encoded by STK38L.
- => prot_Q9Y2H2 in the extracellular. prot_Q9Y2H2_exchange, encoded by INPP5F.
- => prot_Q9Y2H9 in the extracellular. prot_Q9Y2H9_exchange, encoded by MAST1.
- => prot_Q9Y2I7 in the extracellular. prot_Q9Y2I7_exchange, encoded by PIKFYVE.
- => prot_Q9Y2K2 in the extracellular. prot_Q9Y2K2_exchange, encoded by SIK3.
- => prot_Q9Y2P5 in the extracellular. prot_Q9Y2P5_exchange, encoded by SLC27A5.
- => prot_Q9Y2Q3 in the extracellular. prot_Q9Y2Q3_exchange, encoded by GSTK1.
- => prot_Q9Y2S2 in the extracellular. prot_Q9Y2S2_exchange, encoded by CRYL1.
- => prot_Q9Y2U5 in the extracellular. prot_Q9Y2U5_exchange, encoded by MAP3K2.
- => prot_Q9Y2Y1 in the extracellular. prot_Q9Y2Y1_exchange, encoded by POLR3K.
- => prot_Q9Y2Z9 in the extracellular. prot_Q9Y2Z9_exchange, encoded by COQ6.
- => prot_Q9Y303 in the extracellular. prot_Q9Y303_exchange, encoded by AMDHD2.
- => prot_Q9Y305 in the extracellular. prot_Q9Y305_exchange, encoded by ACOT9.
- => prot_Q9Y315 in the extracellular. prot_Q9Y315_exchange, encoded by DERA.
- => prot_Q9Y371 in the extracellular. prot_Q9Y371_exchange, encoded by SH3GLB1.
- => prot_Q9Y397 in the extracellular. prot_Q9Y397_exchange, encoded by ZDHHC9.
- => prot_Q9Y3D8 in the extracellular. prot_Q9Y3D8_exchange, encoded by AK6.
- => prot_Q9Y3L3 in the extracellular. prot_Q9Y3L3_exchange, encoded by SH3BP1.
- => prot_Q9Y487 in the extracellular. prot_Q9Y487_exchange, encoded by ATP6V0A2.
- => prot_Q9Y4C5 in the extracellular. prot_Q9Y4C5_exchange, encoded by CHST2.
- => prot_Q9Y4D2 in the extracellular. prot_Q9Y4D2_exchange, encoded by DAGLA.
- => prot_Q9Y4K0 in the extracellular. prot_Q9Y4K0_exchange, encoded by LOXL2.
- => prot_Q9Y4K4 in the extracellular. prot_Q9Y4K4_exchange, encoded by MAP4K5.
- => prot_Q9Y4X1 in the extracellular. prot_Q9Y4X1_exchange, encoded by UGT2A1.
- => prot_Q9Y530 in the extracellular. prot_Q9Y530_exchange, encoded by OARD1.
- => prot_Q9Y535 in the extracellular. prot_Q9Y535_exchange, encoded by POLR3H.
- => prot_Q9Y5B0 in the extracellular. prot_Q9Y5B0_exchange, encoded by CTDP1.
- => prot_Q9Y5B8 in the extracellular. prot_Q9Y5B8_exchange, encoded by NME7.
- => prot_Q9Y5K8 in the extracellular. prot_Q9Y5K8_exchange, encoded by ATP6V1D.
- => prot_Q9Y5P4 in the extracellular. prot_Q9Y5P4_exchange, encoded by CERT1.
- => prot_Q9Y5P6 in the extracellular. prot_Q9Y5P6_exchange, encoded by GMPPB.
- => prot_Q9Y5P8 in the extracellular. prot_Q9Y5P8_exchange, encoded by ENSG00000167393.
- => prot_Q9Y5Q0 in the extracellular. prot_Q9Y5Q0_exchange, encoded by FADS3.
- => prot_Q9Y5S2 in the extracellular. prot_Q9Y5S2_exchange, encoded by CDC42BPB.
- => prot_Q9Y5X9 in the extracellular. prot_Q9Y5X9_exchange, encoded by LIPG.
- => prot_Q9Y5Z9 in the extracellular. prot_Q9Y5Z9_exchange, encoded by UBIAD1.
- => prot_Q9Y600 in the extracellular. prot_Q9Y600_exchange, encoded by CSAD.
- => prot_Q9Y617 in the extracellular. prot_Q9Y617_exchange, encoded by PSAT1.
- => prot_Q9Y672 in the extracellular. prot_Q9Y672_exchange, encoded by ALG6.
- => prot_Q9Y673 in the extracellular. prot_Q9Y673_exchange, encoded by ALG5.
- => prot_Q9Y6A9 in the extracellular. prot_Q9Y6A9_exchange, encoded by SPCS1.
- => prot_Q9Y6E0 in the extracellular. prot_Q9Y6E0_exchange, encoded by STK24.
- => prot_Q9Y6J8 in the extracellular. prot_Q9Y6J8_exchange, encoded by STYXL1.
- => prot_Q9Y6K0 in the extracellular. prot_Q9Y6K0_exchange, encoded by CEPT1.
- => prot_Q9Y6K1 in the extracellular. prot_Q9Y6K1_exchange, encoded by DNMT3A.
- => prot_Q9Y6K8 in the extracellular. prot_Q9Y6K8_exchange, encoded by AK5.
- => prot_Q9Y6M4 in the extracellular. prot_Q9Y6M4_exchange, encoded by CSNK1G3.
- => prot_Q9Y6M9 in the extracellular. prot_Q9Y6M9_exchange, encoded by NDUFB9.
- => prot_Q9Y6R4 in the extracellular. prot_Q9Y6R4_exchange, encoded by MAP3K4.
- => prot_Q9Y6W6 in the extracellular. prot_Q9Y6W6_exchange, encoded by DUSP10.